Nucleotide interconversion in Escherichia coli KTE207
Subsystem of AGORA2 Escherichia coli KTE207, a genome-scale metabolic model of Escherichia coli KTE207, version 2.01. It holds 86 reactions and 77 genes.

1. 2,3-Cyclic UMP 3-nucleotidohydrolase (23PDE2), EC 3.1.4.16
   2,3-cyclic UMP(1-) + Water -> 3-UMP(2-) + proton  (cytosol)
   Genes: A15O_RS20715

2. 2,3-Cyclic CMP 3-nucleotidohydrolase (23PDE4), EC 3.1.4.16
   2,3-Cyclic CMP + Water -> 3-cmp + proton  (cytosol)
   Genes: A15O_RS20715

3. 2,3-Cyclic AMP 3-nucleotidohydrolase (23PDE7), EC 3.1.4.16
   2,3-Cyclic AMP + Water -> 3-AMP(2-) + proton  (cytosol)
   Genes: A15O_RS20715

4. 2,3-Cyclic GMP 3-nucleotidohydrolase (23PDE9), EC 3.1.4.16
   2,3-Cyclic GMP + Water -> 3-GMP + proton  (cytosol)
   Genes: A15O_RS20715

5. Adenylate Kinase (ADK1), EC 2.7.4.3
   AMP + ATP <-> 2 ADP  (cytosol)
   Genes: 1181753.3.1234_17.peg

6. Adentylate Kinase (GTP) (ADK3), EC 2.7.4.10, 2.7.4.4
   AMP + GTP <-> ADP + GDP  (cytosol)
   Genes: 1181753.3.1234_17.peg

7. Adenylate Cyclase (ADNCYC), EC 4.6.1.1
   ATP -> 3,5-cyclic AMP(1-) + Diphosphate  (cytosol)
   Genes: (WP_000281691.1 or A15O_RS03995 or A15O_RS00330) or (A15O_RS00330 or A15O_RS03995 or WP_000281691.1)

8. 3, 5-Cyclic-Nucleotide Phosphodiesterase (PDE1), EC 3.1.4.17, 3.1.4.53
   3,5-cyclic AMP(1-) + Water -> AMP + proton  (cytosol)
   Genes: A15O_RS04105

9. ADPribose Diphosphatase (ADPRDP), EC 3.6.1.13
   ADPribose + Water -> AMP + 2 proton + alpha-D-Ribose 5-phosphate  (cytosol)
   Genes: A15O_RS04095 or WP_000917117.1

10. AMP nucleosidase (AMPN), EC 3.2.2.4
   AMP + Water -> Adenine + alpha-D-Ribose 5-phosphate  (cytosol)
   Genes: A15O_RS09770 or WP_001060232.1

11. adenine deaminase (ADD), EC 3.5.4.2
   Adenine + Water + proton -> Hypoxanthine + Ammonium  (cytosol)
   Genes: WP_001065685.1 or A15O_RS00975

12. hypoxanthine dehydrogenase (HXAND), EC 1.17.1.4
   Water + Hypoxanthine + Nicotinamide adenine dinucleotide -> proton + Nicotinamide adenine dinucleotide - reduced + Xanthine  (cytosol)
   Genes: A15O_RS05560 or A15O_RS05555 or A15O_RS05550

13. Purine-Nucleoside Phosphorylase (Xanthosine) (PUNP7), EC 2.4.2.-, 2.4.2.1
   hydrogenphosphate + xanthosine <-> alpha-D-Ribose 1-phosphate + Xanthine  (cytosol)
   Genes: A15O_RS19910 or A15O_RS07655 or (WP_000224879.1 or WP_000283878.1)

14. Purine-Nucleoside Phosphorylase (Adenosine) (PUNP1), EC 2.4.2.1
   Adenosine + hydrogenphosphate <-> Adenine + alpha-D-Ribose 1-phosphate  (cytosol)
   Genes: A15O_RS19910 or A15O_RS07655 or (WP_000283878.1 or WP_000224879.1)

15. Ap4A hydrolase (AP4AH), EC 3.6.1.41
   P(1),P(4)-bis(5-adenosyl) tetraphosphate(4-) + Water -> 2 ADP + 2 proton  (cytosol)
   Genes: A15O_RS19570

16. 3, 5-Bisphosphate Nucleotidase (BPNT), EC 3.1.3.7, 3.1.3.97
   Water + adenosine 3,5-bismonophosphate(4-) -> AMP + hydrogenphosphate  (cytosol)
   Genes: A15O_RS20710

17. 3,5-Cyclic-nucleotide 5-nucleotidohydrolase (CNNH)
   3,5-Cyclic nucleotide + Water <-> Nucleoside 5-phosphate  (cytosol)
   Genes: A15O_RS04105

18. ATPcytidine 5-Phosphotransferase (CYTDK1), EC 2.7.1.213, 2.7.1.48
   ATP + Cytidine -> ADP + CMP + proton  (cytosol)
   Genes: A15O_RS09195 or WP_001295424.1 or (A15O_RS05975 or WP_001350149.1)

19. cytidine kinase (GTP) (CYTDK2), EC 2.7.1.213, 2.7.1.48
   Cytidine + GTP -> CMP + GDP + proton  (cytosol)
   Genes: A15O_RS09195 or WP_001295424.1 or (WP_001350149.1 or A15O_RS05975)

20. Cytidylate Kinase (CMP) (CYTK1), EC 2.7.4.14, 2.7.4.25
   ATP + CMP <-> ADP + CDP  (cytosol)
   Genes: A15O_RS15115 or WP_000125016.1

21. adenylate kinase (CTP) (ADK5)
   AMP + CTP <-> ADP + CDP  (cytosol)
   Genes: 1181753.3.1234_17.peg

22. Nucleoside-Diphosphate Kinase (ATP:CDP) (NDPK3), EC 2.7.4.6
   ATP + CDP <-> ADP + CTP  (cytosol)
   Genes: A15O_RS07185 or WP_000963841.1

23. dCTP deaminase (DCTPD2), EC 3.5.4.13
   CTP + Water + proton -> Ammonium + UTP  (cytosol)
   Genes: WP_001234767.1 or A15O_RS09200

24. CTP Synthase (NH3) (CTPS1), EC 6.3.4.2
   ATP + Ammonium + UTP -> ADP + CTP + 2 proton + hydrogenphosphate  (cytosol)
   Genes: A15O_RS06090 or (WP_000207680.1 or A15O_RS03460)

25. ribonucleoside-triphosphate reductase (CTP) (RNTR3), EC 1.17.4.2
   CTP + Reduced thioredoxin -> dCTP + Water + Oxidized thioredoxin  (cytosol)
   Genes: A15O_RS20610

26. adenylate kinase (dCTP) (ADK8)
   AMP + dCTP <-> ADP + dCDP  (cytosol)
   Genes: 1181753.3.1234_17.peg

27. Cytidylate Kinase (dCMP) (CYTK2), EC 2.7.4.13, 2.7.4.14, 2.7.4.25
   ATP + dCMP <-> ADP + dCDP  (cytosol)
   Genes: A15O_RS15115 or WP_000125016.1

28. Nucleoside-Diphosphate Kinase (ATP:dCDP) (NDPK7), EC 2.7.4.6
   ATP + dCDP <-> ADP + dCTP  (cytosol)
   Genes: A15O_RS07185 or WP_000963841.1

29. dCTP deaminase (DCTPD), EC 3.5.4.13
   dCTP + Water + proton -> dUTP + Ammonium  (cytosol)
   Genes: WP_001234767.1 or A15O_RS09200

30. adenylate kinase (dUTP) (ADK11)
   AMP + dUTP <-> ADP + dUDP  (cytosol)
   Genes: 1181753.3.1234_17.peg

31. Nucleoside-Diphosphate Kinase (ATP:dUDP) (NDPK6), EC 2.7.4.6
   ATP + dUDP <-> ADP + dUTP  (cytosol)
   Genes: A15O_RS07185 or WP_000963841.1

32. ATP:dUMP Phosphotransferase (URIDK3), EC 3.2.1.18
   ATP + dUMP <-> ADP + dUDP  (cytosol)
   Genes: A15O_RS21765 or WP_001295237.1 or A15O_RS01110

33. UTPcytidine 5-phosphotransferase (CYTDK4), EC 2.7.1.48
   Cytidine + UTP -> CMP + proton + UDP  (cytosol)
   Genes: A15O_RS09195 or WP_001295424.1 or (WP_001350149.1 or A15O_RS05975)

34. Nucleoside-Diphosphate Kinase (ATP:UDP) (NDPK2), EC 2.7.4.6
   ATP + UDP <-> ADP + UTP  (cytosol)
   Genes: 1181753.3.3344_16.peg

35. ribonucleoside-triphosphate reductase (UTP) (RNTR4), EC 1.17.4.2
   Reduced thioredoxin + UTP -> dUTP + Water + Oxidized thioredoxin  (cytosol)
   Genes: A15O_RS20610

36. Uridine triphosphate:AMP phosphotransferase (UTPATPT), EC 2.7.4.10
   AMP + UTP <-> ADP + UDP  (cytosol)
   Genes: 1181753.3.1234_17.peg

37. Ribonucleoside-Diphosphate Reductase (CDP) (RNDR3), EC 1.17.4.1
   CDP + Reduced thioredoxin -> dCDP + Water + Oxidized thioredoxin  (cytosol)
   Genes: A15O_RS08390 or (A15O_RS06615 and A15O_RS06605 and A15O_RS06610) or A15O_RS08395

38. Deoxyguanylate Kinase (dGMP:ATP) (DGK1), EC 2.7.4.12, 2.7.4.13, 2.7.4.8
   ATP + dGMP <-> ADP + dGDP  (cytosol)
   Genes: (A15O_RS21765 or WP_001295237.1 or A15O_RS01110) or (WP_001295237.1 or A15O_RS01110 or A15O_RS21765)

39. adenylate kinase (dGTP) (ADK9)
   AMP + dGTP <-> ADP + dGDP  (cytosol)
   Genes: 1181753.3.1234_17.peg

40. Nucleoside-Diphosphate Kinase (ATP:dGDP) (NDPK5), EC 2.7.4.6
   ATP + dGDP <-> ADP + dGTP  (cytosol)
   Genes: A15O_RS07185 or WP_000963841.1

41. Nucleoside triphosphate tripolyhydrolase (NTPTP1), EC 3.1.5.1
   dGTP + Water -> Deoxyguanosine + triphosphate(5-)  (cytosol)
   Genes: WP_000057086.1 or WP_000271620.1

42. adenylate kinase (Inorganic triphosphate) (ADK2), EC 2.7.4.3
   AMP + triphosphate(5-) <-> ADP + Diphosphate  (cytosol)
   Genes: A15O_RS17260 or WP_001220233.1

43. Deoxyuridine Kinase (ATP:Deoxyuridine) (DURIK1), EC 2.7.1.145, 2.7.1.21
   ATP + Deoxyuridine -> ADP + dUMP + proton  (cytosol)
   Genes: (WP_000068076.1 or A15O_RS13115) or WP_001173653.1

44. Thymidylate Synthase (TMDS), EC 2.1.1.45
   dUMP + 5,10-Methylenetetrahydrofolate -> 7,8-Dihydrofolate + dTMP  (cytosol)
   Genes: 1181753.3.3652_20.peg

45. DTMP Kinase (DTMPK), EC 2.7.4.12, 2.7.4.13, 2.7.4.9
   ATP + dTMP -> ADP + dTDP  (cytosol)
   Genes: A15O_RS14035 or WP_001257002.1

46. adenylate kinase (dTTP) (ADK10)
   AMP + dTTP <-> ADP + dTDP  (cytosol)
   Genes: 1181753.3.1234_17.peg

47. Nucleoside-Diphosphate Kinase (ATP:dTDP) (NDPK4), EC 2.7.4.6
   ATP + dTDP <-> ADP + dTTP  (cytosol)
   Genes: A15O_RS07185 or WP_000963841.1

48. Deoxyuridine Phosphorylase (DURIPP), EC 2.4.2.1, 2.4.2.2, 2.4.2.3, 2.4.2.4
   Deoxyuridine + hydrogenphosphate <-> 2-Deoxy-D-ribose 1-phosphate + uracil  (cytosol)
   Genes: A15O_RS19910 or (WP_000283878.1 or WP_000224879.1)

49. guanosine-5-triphosphate,3-diphosphate diphosphatase (GTPDPDP), EC 3.6.1.40
   Guanosine 3-diphosphate 5-triphosphate + Water -> proton + hydrogenphosphate + Guanosine 3,5-bis(diphosphate)  (cytosol)
   Genes: A15O_RS00475 or WP_001314257.1

50. guanosine-3,5-bis(diphosphate) 3-diphosphatase (PPGPPDP), EC 3.1.7.2
   Water + Guanosine 3,5-bis(diphosphate) -> GDP + Diphosphate  (cytosol)
   Genes: A15O_RS01100 or A15O_RS06070

51. Inosine hydrolase (INSH), EC 3.2.2.8
   Water + Inosine -> Hypoxanthine + D-ribose  (cytosol)
   Genes: A15O_RS19680 or A15O_RS08760

52. Nucleoside-Diphosphate Kinase (ATP:GDP) (NDPK1), EC 2.7.4.6
   ATP + GDP <-> ADP + GTP  (cytosol)
   Genes: A15O_RS07185 or WP_000963841.1

53. Nucleoside-Diphosphate Kinase (ATP:DIDP) (NDPK10), EC 2.7.4.6
   ATP + dIDP <-> ADP + dITP(4-)  (cytosol)
   Genes: WP_000963841.1

54. ATP:nucleoside-phosphate phosphotransferase (NPPH)
   ATP + Nucleoside phosphate <-> ADP + Nucleoside diphosphate  (cytosol)
   Genes: A15O_RS01110 or WP_001295237.1 or A15O_RS21765

55. 5-Nucleotidase (dAMP) (NTD6), EC 3.1.3.5, 3.1.3.89
   dAMP(2-) + Water -> 2-deoxyadenosine + hydrogenphosphate  (cytosol)
   Genes: A15O_RS22660 or A15O_RS22645 or A15O_RS22655 or A15O_RS17230

56. Deoxyadenosine Deaminase (DADA), EC 3.5.4.4
   2-deoxyadenosine + Water + proton -> Deoxyinosine + Ammonium  (cytosol)
   Genes: A15O_RS11655 or WP_000567504.1

57. 5-Nucleotidase (AMP) (NTD7), EC 3.1.3.5
   AMP + Water -> Adenosine + hydrogenphosphate  (cytosol)
   Genes: A15O_RS22645 or A15O_RS22660 or A15O_RS17230 or A15O_RS22655

58. Adenosine Kinase (ADNK1), EC 2.7.1.20, 2.7.1.74
   Adenosine + ATP -> ADP + AMP + proton  (cytosol)
   Genes: WP_001269520.1 or A15O_RS19315

59. 5-Nucleotidase (dGMP) (NTD8), EC 3.1.3.5, 3.1.3.89
   dGMP + Water -> Deoxyguanosine + hydrogenphosphate  (cytosol)
   Genes: A15O_RS22645 or A15O_RS22660 or A15O_RS22655 or A15O_RS17230

60. 3, 5-Cyclic-Nucleotide Phosphodiesterase (PDE4), EC 3.1.4.17, 3.1.4.35
   3,5-cyclic GMP(1-) + Water -> GMP + proton  (cytosol)
   Genes: A15O_RS04105

61. Guanylate Kinase (GMP:ATP) (GK1), EC 2.7.4.8
   ATP + GMP <-> ADP + GDP  (cytosol)
   Genes: (A15O_RS01110 or WP_001295237.1 or A15O_RS21765) or (WP_001295237.1 or A15O_RS01110 or A15O_RS21765)

62. guanylate kinase (GMPdATP) (GK2), EC 2.7.4.8
   dATP + GMP <-> dADP + GDP  (cytosol)
   Genes: A15O_RS21765 or WP_001295237.1 or A15O_RS01110

63. adenylate kinase (dATP) (ADK7)
   AMP + dATP <-> ADP + dADP  (cytosol)
   Genes: 1181753.3.1234_17.peg

64. Nucleoside-Diphosphate Kinase (ATP:dADP) (NDPK8), EC 2.7.4.6
   ATP + dADP <-> ADP + dATP  (cytosol)
   Genes: A15O_RS07185 or WP_000963841.1

65. ATP:AMP Phosphotransferase Ec:2.7.4.11 (r0345)
   ATP + dAMP(2-) <-> ADP + dADP  (cytosol)
   Genes: WP_001220233.1 or A15O_RS17260

66. GMP Reductase (GMPR), EC 1.7.1.7
   GMP + 2 proton + Nicotinamide adenine dinucleotide phosphate - reduced -> IMP + Nicotinamide adenine dinucleotide phosphate + Ammonium  (cytosol)
   Genes: 1181753.3.813.peg

67. Adenylosuccinate Synthase (ADSS), EC 6.3.4.4
   L-aspartate + GTP + IMP -> N6-(1,2-Dicarboxyethyl)-AMP + GDP + 2 proton + hydrogenphosphate  (cytosol)
   Genes: 1181753.3.466.peg

68. IMP Dehydrogenase (IMPD), EC 1.1.1.205
   Water + IMP + Nicotinamide adenine dinucleotide -> proton + Nicotinamide adenine dinucleotide - reduced + Xanthosine 5-phosphate  (cytosol)
   Genes: 1181753.3.3330_19.peg

69. GMP Synthase (GMPS2), EC 6.3.5.2
   ATP + L-glutamine + Water + Xanthosine 5-phosphate -> AMP + L-glutamate + GMP + 2 proton + Diphosphate  (cytosol)
   Genes: 1181753.3.3331_17.peg

70. 5-Nucleotidase (GMP) (NTD9), EC 3.1.3.5
   GMP + Water -> Guanosine + hydrogenphosphate  (cytosol)
   Genes: A15O_RS17230 or A15O_RS22655 or A15O_RS22645 or A15O_RS22660

71. Guanosine ribohydrolase (GNNUC), EC 3.2.2.1
   Guanosine + Water -> Guanine + D-ribose  (cytosol)
   Genes: A15O_RS19680 or A15O_RS08760

72. guanosine kinase (GSNK), EC 2.7.1.73
   ATP + Guanosine -> ADP + GMP + proton  (cytosol)
   Genes: A15O_RS17245

73. Guanosine Aminohydrolase (r1384), EC 3.5.4.15
   Guanosine + Water + proton <-> Ammonium + xanthosine  (cytosol)
   Genes: A15O_RS09405

74. Xanthosine hydrolase (XTSNH), EC 3.2.2.8
   Water + xanthosine -> D-ribose + Xanthine  (cytosol)
   Genes: A15O_RS08760 or A15O_RS19680

75. 5-Nucleotidase (XMP) (NTD10), EC 3.1.3.5
   Water + Xanthosine 5-phosphate -> hydrogenphosphate + xanthosine  (cytosol)
   Genes: A15O_RS22660 or A15O_RS22645 or A15O_RS22655 or A15O_RS17230

76. Ribonucleoside-Diphosphate Reductase (ADP) (RNDR1), EC 1.17.4.1
   ADP + Reduced thioredoxin -> dADP + Water + Oxidized thioredoxin  (cytosol)
   Genes: A15O_RS08390 or (A15O_RS06615 and A15O_RS06605 and A15O_RS06610) or A15O_RS08395

77. Ribonucleoside-Diphosphate Reductase (GDP) (RNDR2), EC 1.17.4.1
   GDP + Reduced thioredoxin -> dGDP + Water + Oxidized thioredoxin  (cytosol)
   Genes: A15O_RS08390 or (A15O_RS06605 and A15O_RS06615 and A15O_RS06610) or A15O_RS08395

78. Ribonucleoside-Diphosphate Reductase (UDP) (RNDR4), EC 1.17.4.1
   Reduced thioredoxin + UDP -> dUDP + Water + Oxidized thioredoxin  (cytosol)
   Genes: A15O_RS08390 or (A15O_RS06610 and A15O_RS06615 and A15O_RS06605) or A15O_RS08395

79. ribonucleoside-triphosphate reductase (ATP) (RNTR1), EC 1.17.4.2
   ATP + Reduced thioredoxin -> dATP + Water + Oxidized thioredoxin  (cytosol)
   Genes: A15O_RS20610

80. ribonucleoside-triphosphate reductase (GTP) (RNTR2), EC 1.17.4.2
   GTP + Reduced thioredoxin -> dGTP + Water + Oxidized thioredoxin  (cytosol)
   Genes: A15O_RS20610

81. Sulfate Adenylyltransferase (SADT), EC 2.7.7.4
   ATP + proton + sulfate -> 5-adenylyl sulfate(2-) + Diphosphate  (cytosol)
   Genes: 1181753.3.3548_9.peg or 1181753.3.3549_10.peg

82. Adenylyl-Sulfate Kinase (ADSK), EC 2.7.1.25
   5-adenylyl sulfate(2-) + ATP -> ADP + proton + Phosphoadenosine phosphosulfate  (cytosol)
   Genes: 1181753.3.3547.peg

83. Thymidine Kinase (ATP:Thymidine) (TMDK1), EC 2.7.1.145, 2.7.1.21
   ATP + Thymidine -> ADP + dTMP + proton  (cytosol)
   Genes: (WP_000068076.1 or A15O_RS13115) or WP_001173653.1

84. UMP Kinase (UMPK), EC 2.7.4.14, 2.7.4.22, 2.7.4.4
   ATP + UMP <-> ADP + UDP  (cytosol)
   Genes: (WP_001220233.1 or A15O_RS17260) or (A15O_RS21765 or WP_001295237.1 or A15O_RS01110)

85. ITPcytidine 5-phosphotransferase (CYTDK3), EC 2.7.4.14
   Cytidine + ITP(3-) -> CMP + proton + IDP(3-)  (cytosol)
   Genes: (WP_000125016.1 or A15O_RS15115) or (A15O_RS05975 or WP_001350149.1)

86. Nucleoside-Diphosphate Kinase (ATP:IDP) (NDPK9), EC 2.7.4.6
   ATP + IDP(3-) <-> ADP + ITP(3-)  (cytosol)
   Genes: A15O_RS07185 or WP_000963841.1